Path2Models BMID000000140787: beta-Alanine metabolism
Organism: Dyadobacter fermentans (strain ATCC 700827 / DSM 18053 / NS114)
8 reactions and 10 genes.
The model assigns no subsystems; reactions are grouped by the KEGG pathway of their KEGG reaction, so a group may be only a fragment of its pathway. Arrows are two-way because the pipeline did not curate directions.

1. 4-aminobutanal:NAD+ 1-oxidoreductase (MNXR337_i), EC 1.2.1.-, 1.2.1.19, 1.2.1.3
   H2O + 4-ammoniobutanal + NAD(+) <-> 2 H(+) + NADH(2-) + 4-aminobutanoate  (intracellular)
   Genes: Dfer_0072 or Dfer_5034

2. 3-Oxopropanoate:NAD+ oxidoreductase (decarboxylating, CoA-acetylating) (MNXR3607_i), EC 1.2.1.-, 1.2.1.18, 1.2.1.27
   CoA + 3-oxopropanoate + NAD(+) <-> NADH(2-) + CO(2) + acetyl-CoA(4-)  (intracellular)
   Genes: Dfer_5699 or MetaCyc_GI24_5751_MONOMER

3. 3-Oxopropanoate:NADP+ oxidoreductase (decarboxylating, CoA-acetylating) (MNXR5704_i), EC 1.2.1.-, 1.2.1.18
   CO(2) + acetyl-CoA(4-) + NADPH <-> CoA + 3-oxopropanoate + NADP(+)  (intracellular)
   Genes: Dfer_5699

4. beta-alanine:2-oxoglutarate aminotransferase (MNXR32735_i), EC 2.6.1.19, 2.6.1.55
   3-oxopropanoate + L-glutamate <-> beta-alanine zwitterion + 2-oxoglutarate  (intracellular)
   Genes: Dfer_3092 or MetaCyc_GI24_3101_MONOMER

5. (R)-Pantoate:beta-alanine ligase (AMP-forming) (MNXR4088_i), EC 6.3.2.1
   H(+) + diphosphate(3-) + AMP + (R)-pantothenate <-> beta-alanine zwitterion + ATP + (R)-pantoate  (intracellular)
   Genes: Dfer_4557 or MetaCyc_GI24_4596_MONOMER

6. L-aspartate 1-carboxy-lyase (beta-alanine-forming) (MNXR855_i), EC 4.1.1.11, 4.1.1.15
   H(+) + L-aspartate(1-) <-> CO(2) + beta-alanine zwitterion  (intracellular)
   Genes: Dfer_4555 or MetaCyc_GI24_4594_MONOMER

7. 3-aminopropanal:NAD+ oxidoreductase (MNXR938_i), EC 1.2.1.-, 1.2.1.19, 1.2.1.3, 1.2.1.5, 1.2.1.8
   H2O + 3-ammoniopropanal + NAD(+) <-> 2 H(+) + NADH(2-) + beta-alanine zwitterion  (intracellular)
   Genes: Dfer_0072 or Dfer_5034

8. L-Alanine:3-oxopropanoate aminotransferase (MNXR738_i), EC 2.6.1.18
   3-oxopropanoate + L-alanine zwitterion <-> beta-alanine zwitterion + pyruvate  (intracellular)
   Genes: Dfer_3092